Pentose phosphate pathway in Moraxella catarrhalis BBH18
Subsystem of EMBL GEMs Moraxella catarrhalis BBH18, a genome-scale metabolic model of Moraxella catarrhalis BBH18. It holds 6 reactions and 4 genes.
The model file names no subsystems; reactions are grouped by the subsystem or pathway that their identifiers have in BiGG, VMH, KEGG or MetaCyc, so a group may be only a fragment of its pathway.

- D-Glucose 6-phosphate <=> Beta D glucose 6 phosphate in the cytosol. Glucose 6 phosphate isomerase (EC 5.3.1.9), encoded by WP_003660428.1.
- Alpha-D-Ribose 5-phosphate <=> D-Ribulose 5-phosphate in the cytosol. Ribose-5-phosphate isomerase (EC 5.3.1.6), encoded by rpiA.
- D-Ribulose 5-phosphate <=> D-Xylulose 5-phosphate in the cytosol. Ribulose 5-phosphate 3-epimerase (EC 5.1.3.1), encoded by rpe.
- Alpha-D-Ribose 5-phosphate + D-Xylulose 5-phosphate <=> Glyceraldehyde 3-phosphate + Sedoheptulose 7-phosphate in the cytosol. Transketolase (EC 2.2.1.1), encoded by tkt.
- Glyceraldehyde 3-phosphate + Sedoheptulose 7-phosphate <=> D-Erythrose 4-phosphate + D-Fructose 6-phosphate in the cytosol. Transaldolase (EC 2.2.1.2), no gene assigned.
- D-Erythrose 4-phosphate + D-Xylulose 5-phosphate <=> D-Fructose 6-phosphate + Glyceraldehyde 3-phosphate in the cytosol. Transketolase (EC 2.2.1.1), encoded by tkt.